Pathway: 2-Oxocarboxylic acid metabolism - Legionella pneumophila subsp. pneumophila Thunder Bay
KEGG pathway lpm01210
Organism: Legionella pneumophila subsp. pneumophila Thunder Bay (Prokaryotes > Bacteria > other Gammaproteobacteria > Legionella)
The steps and any description are KEGG's general ones. This genome's genes are matched to them by orthology.
Class: Pathway map

[Citrate cycle, first carbon oxidation, oxaloacetate => 2-oxoglutarate (module M00010, complete in this genome)]
(1) Oxaloacetate + Acetyl-CoA => Citrate. Citrate + CoA <=> Acetyl-CoA + H2O + Oxaloacetate (R00351, EC 2.3.3.1, 2.3.3.5). Catalysed by citrate synthase: gltA (LP6_1396); 2-methylcitrate synthase: LP6_1508.
(2) Citrate => Isocitrate. Citrate <=> cis-Aconitate + H2O (R01325, EC 4.2.1.3). Catalysed by aconitate hydratase: acnA (LP6_1669). Then: Isocitrate <=> cis-Aconitate + H2O (R01900, EC 4.2.1.3). Catalysed by aconitate hydratase: acnA. Alternatively: Citrate <=> Isocitrate (R01324, EC 4.2.1.3). Catalysed by aconitate hydratase: acnA.
(3) Isocitrate => 2-Oxoglutarate. Isocitrate + NADP+ <=> Oxalosuccinate + NADPH + H+ (R01899, EC 1.1.1.42). Catalysed by isocitrate dehydrogenase: icd (LP6_0800). Then: Oxalosuccinate <=> 2-Oxoglutarate + CO2 (R00268, EC 1.1.1.42). Catalysed by isocitrate dehydrogenase: icd. Alternatively: Isocitrate + NADP+ <=> 2-Oxoglutarate + CO2 + NADPH + H+ (R00267, EC 1.1.1.42). Catalysed by isocitrate dehydrogenase: icd.

[Further reactions]
  N-Acetyl-L-glutamate 5-semialdehyde => N-Acetylornithine. N-Acetylornithine + 2-Oxoglutarate <=> N-Acetyl-L-glutamate 5-semialdehyde + L-Glutamate (R02283, EC 2.6.1.11). Catalysed by acetylornithine/N-succinyldiaminopimelate aminotransferase: argD (LP6_3007).
  N-Acetylornithine => L-Ornithine. N-Acetylornithine + H2O <=> Acetate + L-Ornithine (R00669, EC 3.5.1.16). Catalysed by acetylornithine deacetylase: argE (LP6_1145).
  4-Phospho-L-aspartate => L-Aspartate 4-semialdehyde. L-Aspartate 4-semialdehyde + Orthophosphate + NADP+ <=> 4-Phospho-L-aspartate + NADPH + H+ (R02291, EC 1.2.1.11). Catalysed by aspartate-semialdehyde dehydrogenase: asd (LP6_2329).
  Links 2-Oxoglutarate + L-Phenylalanine and L-Glutamate + Phenylpyruvate. L-Phenylalanine + 2-Oxoglutarate <=> Phenylpyruvate + L-Glutamate (R00694, EC 2.6.1.1). Catalysed by aspartate aminotransferase: aatA (LP6_0076), aspB (LP6_2566).
  Links 2-Oxoglutarate + L-Tyrosine and L-Glutamate + 3-(4-Hydroxyphenyl)pyruvate. L-Tyrosine + 2-Oxoglutarate <=> 3-(4-Hydroxyphenyl)pyruvate + L-Glutamate (R00734, EC 2.6.1.1). Catalysed by aspartate aminotransferase: aatA, aspB.
  2-Oxoglutarate => Succinyl-CoA. 2 Reduced ferredoxin + Succinyl-CoA + CO2 + 2 H+ <=> 2 Oxidized ferredoxin + 2-Oxoglutarate + CoA (R01197, EC 1.2.7.11, 1.2.7.3). Catalysed by 2-oxoglutarate/2-oxoacid ferredoxin oxidoreductase subunit alpha: LP6_0935; 2-oxoglutarate/2-oxoacid ferredoxin oxidoreductase subunit beta: korB (LP6_0936).
  2-Oxoglutarate => Succinyl-CoA. 2-Oxoglutarate + CoA + NAD+ <=> Succinyl-CoA + CO2 + NADH + H+ (R08549, EC 1.2.1.105). Catalysed by 2-oxoglutarate dehydrogenase E1 component: sucA (LP6_0525); dihydrolipoyl dehydrogenase: lpdA (LP6_1481); 2-oxoglutarate dehydrogenase E2 component (dihydrolipoamide succinyltransferase): sucB (LP6_0526).
  2-Oxoadipate => Glutaryl-CoA. 2-Oxoadipate + CoA + NAD+ <=> Glutaryl-CoA + CO2 + NADH + H+ (R01933, EC 1.2.1.-). Catalysed by dihydrolipoyl dehydrogenase: lpdA; 2-oxoglutarate dehydrogenase E2 component (dihydrolipoamide succinyltransferase): sucB.
  Pyruvate => Acetyl-CoA. Pyruvate + CoA + NAD+ <=> Acetyl-CoA + CO2 + NADH + H+ (R00209, EC 1.2.1.104). Catalysed by pyruvate dehydrogenase E1 component: aceE (LP6_1483); dihydrolipoyl dehydrogenase: lpdA; pyruvate dehydrogenase E2 component (dihydrolipoyllysine-residue acetyltransferase): aceF (LP6_1482).
  Pyruvate => Acetyl-CoA. 2 Reduced ferredoxin + Acetyl-CoA + CO2 + 2 H+ <=> 2 Oxidized ferredoxin + Pyruvate + CoA (R01196, EC 1.2.7.11). Catalysed by 2-oxoglutarate/2-oxoacid ferredoxin oxidoreductase subunit alpha: LP6_0935; 2-oxoglutarate/2-oxoacid ferredoxin oxidoreductase subunit beta: korB.
  3-Methyl-2-oxobutanoic acid => 2-Methylpropanoyl-CoA. 3-Methyl-2-oxobutanoic acid + CoA + NAD+ <=> 2-Methylpropanoyl-CoA + CO2 + NADH + H+ (R01210, EC 1.2.1.25). Catalysed by 2-oxoisovalerate dehydrogenase E1 component subunit alpha: pdhA (LP6_1536); 2-oxoisovalerate dehydrogenase E1 component subunit beta: acoB (LP6_1537); dihydrolipoyl dehydrogenase: lpdA; 2-oxoisovalerate dehydrogenase E2 component (dihydrolipoyl transacylase): odp2 (LP6_1538); 2-oxoisovalerate dehydrogenase E1 component: LP6_2613.
  (S)-3-Methyl-2-oxopentanoic acid => (S)-2-Methylbutanoyl-CoA. (S)-3-Methyl-2-oxopentanoic acid + CoA + NAD+ <=> (S)-2-Methylbutanoyl-CoA + CO2 + NADH + H+ (R03171, EC 1.2.1.25). Catalysed by 2-oxoisovalerate dehydrogenase E1 component subunit alpha: pdhA; 2-oxoisovalerate dehydrogenase E1 component subunit beta: acoB; dihydrolipoyl dehydrogenase: lpdA; 2-oxoisovalerate dehydrogenase E2 component (dihydrolipoyl transacylase): odp2; 2-oxoisovalerate dehydrogenase E1 component: LP6_2613.
  Oxaloacetate <=> L-Aspartate. L-Aspartate + 2-Oxoglutarate <=> Oxaloacetate + L-Glutamate (R00355, EC 2.6.1.1). Catalysed by aspartate aminotransferase: aatA, aspB.
  4-Methyl-2-oxopentanoate => 3-Methylbutanoyl-CoA. 4-Methyl-2-oxopentanoate + CoA + NAD+ <=> 3-Methylbutanoyl-CoA + CO2 + NADH + H+ (R01651, EC 1.2.1.25). Catalysed by 2-oxoisovalerate dehydrogenase E1 component subunit alpha: pdhA; 2-oxoisovalerate dehydrogenase E1 component subunit beta: acoB; dihydrolipoyl dehydrogenase: lpdA; 2-oxoisovalerate dehydrogenase E2 component (dihydrolipoyl transacylase): odp2; 2-oxoisovalerate dehydrogenase E1 component: LP6_2613.

[Modules complete in this genome]
  Citrate cycle, first carbon oxidation, oxaloacetate => 2-oxoglutarate (M00010)
  Citrate cycle, second carbon oxidation, 2-oxoglutarate => oxaloacetate (M00011)
  Pyruvate oxidation, pyruvate => acetyl-CoA (M00307)
